PC (cumbof/muODE): (5Z)-dodecenoate biosynthesis II
Organism: an organism or community that the file does not name
75 reactions and 6 genes.

1. Dodecanoyl-[acyl-carrier protein]:malonyl-CoA C-acyltransferase(decarboxylating, oxoacyl- and enoyl-reducing) (rxn05324_c0), EC 2.3.1.85, 2.3.1.86
   H+ + NADH + (2E)-Dodecenoyl-[acp] => NAD + Dodecanoyl-ACP  (cytosol)
   Genes: CP102288_1_2608 or CP102288_1_2674
   KEGG R04724; MetaNetX MNXR109080

2. dodecanoyl-[acyl-carrier-protein]:malonyl-[acyl-carrier-protein] C-acyltransferase (decarboxylating) (rxn05345_c0), EC 2.3.1.180
   H+ + Dodecanoyl-ACP + Malonyl-acyl-carrierprotein- => CO2 + 3-oxotetradecanoyl-acp + ACP  (cytosol)
   Genes: CP102288_1_1806 or CP102288_1_2353 or CP102288_1_2608 or CP102288_1_2674
   KEGG R04726; MetaNetX MNXR109082

3. (3R)-3-Hydroxytetradecanoyl-[acyl-carrier-protein]:NADP+ oxidoreductase (rxn05342_c0), EC 2.3.1.85, 2.3.1.86
   NADP + HMA <=> H+ + NADPH + 3-oxotetradecanoyl-acp  (cytosol)
   Genes: CP102288_1_2608 or CP102288_1_2674 or CP102288_1_45
   KEGG R04566; MetaNetX MNXR94944

4. (3R)-3-Hydroxybutanoyl-[acyl-carrier-protein] hydro-lyase (rxn05329_c0), EC 4.2.1.59
   (R)-3-Hydroxybutanoyl-[acyl-carrier protein] => H2O + But-2-enoyl-[acyl-carrier protein]  (cytosol)
   Genes: CP102288_1_1540
   KEGG R04428; MetaNetX MNXR94886

5. Butyryl-[acyl-carrier protein]:malonyl-CoA C-acyltransferase(decarboxylating, oxoacyl- and enoyl-reducing) (rxn05322_c0), EC 2.3.1.85, 2.3.1.86
   H+ + NADH + But-2-enoyl-[acyl-carrier protein] => NAD + Butyryl-ACP  (cytosol)
   Genes: CP102288_1_2608 or CP102288_1_2674
   KEGG R04429; MetaNetX MNXR108883

6. butyryl-[acyl-carrier protein]:malonyl-[acyl-carrier-protein] C-acyltransferase (decarboxylating) (rxn05346_c0), EC 2.3.1.180
   H+ + Butyryl-ACP + Malonyl-acyl-carrierprotein- => CO2 + 3-Oxohexanoyl-[acp] + ACP  (cytosol)
   Genes: CP102288_1_1806 or CP102288_1_2353 or CP102288_1_2608 or CP102288_1_2674
   KEGG R04952; MetaNetX MNXR109245

7. (3R)-3-Hydroxyhexanoyl-[acyl-carrier-protein]:NADP+ oxidoreductase (rxn05337_c0), EC 2.3.1.85, 2.3.1.86
   NADP + D-3-Hydroxyhexanoyl-[acp] <=> H+ + NADPH + 3-Oxohexanoyl-[acp]  (cytosol)
   Genes: CP102288_1_2608 or CP102288_1_2674 or CP102288_1_45
   KEGG R04953; MetaNetX MNXR94952

8. 3-hydroxyacyl-[acyl-carrier-protein] dehydratase (n-C4:0) (rxn07981_c0), EC 4.2.1.59
   (R)-3-Hydroxyacyl-[acyl-carrier protein] <=> H2O + But-2-enoyl-[acyl-carrier protein]  (cytosol)
   Genes: CP102288_1_1540

9. (3R)-3-Hydroxybutanoyl-[acyl-carrier-protein] hydro-lyase (rxn05330_c0), EC 4.2.1.59
   D-3-Hydroxyhexanoyl-[acp] <=> H2O + (2E)-Hexenoyl-[acp]  (cytosol)
   Genes: CP102288_1_1540 or CP102288_1_2608 or CP102288_1_2674
   KEGG R04954; MetaNetX MNXR94887

10. Hexanoyl-[acyl-carrier protein]:malonyl-CoA C-acyltransferase(decarboxylating, oxoacyl- and enoyl-reducing) (rxn05326_c0), EC 2.3.1.85, 2.3.1.86
   H+ + NADH + (2E)-Hexenoyl-[acp] => NAD + Hexanoyl-ACP  (cytosol)
   Genes: CP102288_1_2608 or CP102288_1_2674
   KEGG R04955; MetaNetX MNXR109246

11. hexanoyl-[acyl-carrier protein]:malonyl-[acyl-carrier-protein] C-acyltransferase (decarboxylating) (rxn05350_c0), EC 2.3.1.180
   H+ + Hexanoyl-ACP + Malonyl-acyl-carrierprotein- => CO2 + 3-oxooctanoyl-acp + ACP  (cytosol)
   Genes: CP102288_1_1806 or CP102288_1_2353 or CP102288_1_2608 or CP102288_1_2674
   KEGG R04957; MetaNetX MNXR109248

12. (3R)-3-Hydroxyoctanoyl-[acyl-carrier-protein]:NADP+ oxidoreductase (rxn05341_c0), EC 2.3.1.85, 2.3.1.86
   NADP + (R)-3-Hydroxyoctanoyl-[acyl-carrier protein] <=> H+ + NADPH + 3-oxooctanoyl-acp  (cytosol)
   Genes: CP102288_1_2608 or CP102288_1_2674 or CP102288_1_45
   KEGG R04536; MetaNetX MNXR94953

13. (3R)-3-Hydroxypalmitoyl-[acyl-carrier-protein] hydro-lyase (rxn05332_c0), EC 4.2.1.59
   R-3-hydroxypalmitoyl-acyl-carrierprotein- <=> H2O + (2E)-Hexadecenoyl-[acp]  (cytosol)
   Genes: CP102288_1_1540 or CP102288_1_2608 or CP102288_1_2674
   KEGG R04544; MetaNetX MNXR94881

14. Hexadecanoyl-[acyl-carrier protein]:malonyl-CoA C-acyltransferase(decarboxylating, oxoacyl- and enoyl-reducing) (rxn05328_c0), EC 2.3.1.85, 2.3.1.86
   H+ + NADH + (2E)-Hexadecenoyl-[acp] => NAD + hexadecanoyl-acp  (cytosol)
   Genes: CP102288_1_2608 or CP102288_1_2674
   KEGG R04969; MetaNetX MNXR109258

15. trans hexadecenoyl-[acp] reductase (rxn08392_c0), EC 1.3.1.9
   H+ + NADH + (2E)-Hexadecenoyl-[acp] => NAD + Palmitoyl-ACP  (cytosol)

16. 3-oxoacyl-[acyl-carrier-protein] synthase (n-C18:0) (rxn08001_c0), EC 2.3.1.179, 2.3.1.41
   H+ + Malonyl-acyl-carrierprotein- + Palmitoyl-ACP => CO2 + ACP + 3-Oxooctadecanoyl-[acyl-carrier protein]  (cytosol)
   Genes: CP102288_1_2353

17. 3-oxoacyl-[acyl-carrier-protein] reductase (n-C18:0) (rxn07992_c0), EC 1.1.1.100
   H+ + NADPH + 3-Oxooctadecanoyl-[acyl-carrier protein] <=> NADP + R-3-Hydroxyoctadecanoyl-acyl-carrierprotein-  (cytosol)
   Genes: CP102288_1_45

18. 3-hydroxyacyl-[acyl-carrier-protein] dehydratase (n-C18:0) (rxn07979_c0), EC 4.2.1.59
   R-3-Hydroxyoctadecanoyl-acyl-carrierprotein- => H2O + trans-octadec-2-enoyl-[acyl-carrier protein]  (cytosol)
   Genes: CP102288_1_1540
   KEGG R07764; MetaNetX MNXR94883

19. (3R)-3-Hydroxybutanoyl-[acyl-carrier-protein] hydro-lyase (rxn05334_c0), EC 4.2.1.59
   (R)-3-Hydroxyoctanoyl-[acyl-carrier protein] => H2O + (2E)-Octenoyl-[acp]  (cytosol)
   Genes: CP102288_1_1540 or CP102288_1_2608 or CP102288_1_2674
   KEGG R04537; MetaNetX MNXR94888

20. Octanoyl-[acyl-carrier protein]:malonyl-CoA C-acyltransferase(decarboxylating, oxoacyl- and enoyl-reducing) (rxn05325_c0), EC 2.3.1.85, 2.3.1.86
   H+ + NADH + (2E)-Octenoyl-[acp] => NAD + Octanoyl-ACP  (cytosol)
   Genes: CP102288_1_2608 or CP102288_1_2674
   KEGG R04958; MetaNetX MNXR109249

21. Octanoyl-[acyl-carrier protein]:malonyl-[acyl-carrier-protein] C-acyltransferase (decarboxylating) (rxn05343_c0), EC 2.3.1.180
   H+ + Octanoyl-ACP + Malonyl-acyl-carrierprotein- => CO2 + 3-oxodecanoyl-acp + ACP  (cytosol)
   Genes: CP102288_1_1806 or CP102288_1_2353 or CP102288_1_2608 or CP102288_1_2674
   KEGG R04960; MetaNetX MNXR109251

22. (3R)-3-Hydroxydecanoyl-[acyl-carrier-protein]:NADP+ oxidoreductase (rxn05338_c0), EC 2.3.1.85, 2.3.1.86
   H+ + NADPH + 3-oxodecanoyl-acp => NADP + (R)-3-Hydroxydecanoyl-[acyl-carrier protein]  (cytosol)
   Genes: CP102288_1_2608 or CP102288_1_2674 or CP102288_1_45
   KEGG R04534; MetaNetX MNXR94941

23. (3R)-3-Hydroxybutanoyl-[acyl-carrier-protein] hydro-lyase (rxn05333_c0), EC 4.2.1.59
   (R)-3-Hydroxydecanoyl-[acyl-carrier protein] <=> H2O + (2E)-Decenoyl-[acp]  (cytosol)
   Genes: CP102288_1_1540 or CP102288_1_2608 or CP102288_1_2674
   KEGG R04535; MetaNetX MNXR94876

24. Decanoyl-[acyl-carrier protein]:malonyl-CoA C-acyltransferase(decarboxylating, oxoacyl- and enoyl-reducing) (rxn05327_c0), EC 2.3.1.85, 2.3.1.86
   H+ + NADH + (2E)-Decenoyl-[acp] => NAD + Decanoyl-ACP  (cytosol)
   Genes: CP102288_1_2608 or CP102288_1_2674
   KEGG R04961; MetaNetX MNXR109252

25. Decanoyl-[acyl-carrier protein]:malonyl-[acyl-carrier-protein] C-acyltransferase (decarboxylating) (rxn05348_c0), EC 2.3.1.180
   H+ + Decanoyl-ACP + Malonyl-acyl-carrierprotein- => CO2 + 3-oxododecanoyl-acp + ACP  (cytosol)
   Genes: CP102288_1_1806 or CP102288_1_2353 or CP102288_1_2608 or CP102288_1_2674
   KEGG R04963; MetaNetX MNXR109254

26. (3R)-3-Hydroxydodecanoyl-[acyl-carrier-protein]:NADP+ oxidoreductase (rxn05340_c0), EC 2.3.1.85, 2.3.1.86
   NADP + D-3-Hydroxydodecanoyl-[acp] <=> H+ + NADPH + 3-oxododecanoyl-acp  (cytosol)
   Genes: CP102288_1_2608 or CP102288_1_2674 or CP102288_1_45
   KEGG R04964; MetaNetX MNXR94942

27. (3R)-3-Hydroxypalmitoyl-[acyl-carrier-protein] hydro-lyase (rxn05335_c0), EC 4.2.1.59
   HMA <=> H2O + (2E)-Tetradecenoyl-[acp]  (cytosol)
   Genes: CP102288_1_1540 or CP102288_1_2608 or CP102288_1_2674
   KEGG R04568; MetaNetX MNXR94879

28. Tetradecanoyl-[acyl-carrier protein]:malonyl-CoA C-acyltransferase(decarboxylating, oxoacyl- and enoyl-reducing) (rxn05323_c0), EC 2.3.1.85, 2.3.1.86
   H+ + NADH + (2E)-Tetradecenoyl-[acp] => NAD + Myristoyl-ACP  (cytosol)
   Genes: CP102288_1_2608 or CP102288_1_2674
   KEGG R04966; MetaNetX MNXR109255

29. Tetradecanoyl-[acyl-carrier protein]:malonyl-[acyl-carrier-protein] C-acyltransferase (decarboxylating) (rxn05344_c0), EC 2.3.1.180
   H+ + Myristoyl-ACP + Malonyl-acyl-carrierprotein- => CO2 + 3-oxohexadecanoyl-acp + ACP  (cytosol)
   Genes: CP102288_1_1806 or CP102288_1_2353 or CP102288_1_2608 or CP102288_1_2674
   KEGG R04968; MetaNetX MNXR109257

30. (3R)-3-Hydroxypalmitoyl-[acyl-carrier-protein]:NADP+ oxidoreductase (rxn05336_c0), EC 2.3.1.85, 2.3.1.86
   NADP + R-3-hydroxypalmitoyl-acyl-carrierprotein- <=> H+ + NADPH + 3-oxohexadecanoyl-acp  (cytosol)
   Genes: CP102288_1_2608 or CP102288_1_2674 or CP102288_1_45
   KEGG R04543; MetaNetX MNXR94946

31. (3R)-3-Hydroxybutanoyl-[acyl-carrier protein]:NADP+ oxidoreductase (rxn05339_c0), EC 2.3.1.85, 2.3.1.86
   NADP + (R)-3-Hydroxybutanoyl-[acyl-carrier protein] <=> H+ + NADPH + Acetoacetyl-ACP  (cytosol)
   Genes: CP102288_1_2608 or CP102288_1_2674 or CP102288_1_45
   KEGG R04533; MetaNetX MNXR94951

32. Acyl-[acyl-carrier-protein]:malonyl-[acyl-carrier-protein] C-acyltransferase (decarboxylating) (rxn05347_c0), EC 2.3.1.180
   H+ + Malonyl-acyl-carrierprotein- + Acetyl-ACP => CO2 + Acetoacetyl-ACP + ACP  (cytosol)
   Genes: CP102288_1_1806 or CP102288_1_2353 or CP102288_1_2608 or CP102288_1_2674
   KEGG R04355; MetaNetX MNXR100912

33. 4-methyl-3-oxo-hexanoyl-ACP:NADP+ oxidoreductase (rxn05360_c0), EC 1.1.1.100
   H+ + NADPH + 4-methyl-3-oxo-hexanoyl-ACP <=> NADP + 4-methyl-3-hydroxy-hexanoyl-ACP  (cytosol)
   Genes: CP102288_1_45

34. 6-methyl-3-oxo-octanoyl-ACP:NADP+ oxidoreductase (rxn05364_c0), EC 1.1.1.100
   H+ + NADPH + 6-methyl-3-oxo-octanoyl-ACP <=> NADP + 6-methyl-3-hydroxy-octanoyl-ACP  (cytosol)
   Genes: CP102288_1_45

35. 8-methyl-3-oxo-decanoyl-ACP:NADP+ oxidoreductase (rxn05368_c0), EC 1.1.1.100
   H+ + NADPH + 8-methyl-3-oxo-decanoyl-ACP <=> NADP + 8-methyl-3-hydroxy-decanoyl-ACP  (cytosol)
   Genes: CP102288_1_45

36. 10-methyl-3-oxo-dodecanoyl-ACP:NADP+ oxidoreductase (rxn05372_c0), EC 1.1.1.100
   H+ + NADPH + 10-methyl-3-oxo-dodecanoyl-ACP <=> NADP + 10-methyl-3-hydroxy-dodecanoyl-ACP  (cytosol)
   Genes: CP102288_1_45

37. 12-methyl-3-oxo-tetra-decanoyl-ACP:NADP+ oxidoreductase (rxn05376_c0), EC 1.1.1.100
   H+ + NADPH + 12-methyl-3-oxo-tetra-decanoyl-ACP <=> NADP + 12-methyl-3-hydroxy-tetra-decanoyl-ACP  (cytosol)
   Genes: CP102288_1_45

38. 14-methyl-3-oxo-hexa-decanoyl-ACP:NADP+ oxidoreductase (rxn05380_c0), EC 1.1.1.100
   H+ + NADPH + 14-methyl-3-oxo-hexa-decanoyl-ACP <=> NADP + 14-methyl-3-hydroxy-hexa-decanoyl-ACP  (cytosol)
   Genes: CP102288_1_45

39. 5-methyl-3-oxo-hexanoyl-ACP:NADP+ oxidoreductase (rxn05385_c0), EC 1.1.1.100
   H+ + NADPH + 5-methyl-3-oxo-hexanoyl-ACP <=> NADP + 5-methyl-3-hydroxy-hexanoyl-ACP  (cytosol)
   Genes: CP102288_1_45

40. 7-methyl-3-oxo-octanoyl-ACP:NADP+ oxidoreductase (rxn05389_c0), EC 1.1.1.100
   H+ + NADPH + 7-methyl-3-oxo-octanoyl-ACP <=> NADP + 7-methyl-3-hydroxy-octanoyl-ACP  (cytosol)
   Genes: CP102288_1_45

41. 9-methyl-3-oxo-decanoyl-ACP:NADP+ oxidoreductase (rxn05393_c0), EC 1.1.1.100
   H+ + NADPH + 9-methyl-3-oxo-decanoyl-ACP <=> NADP + 9-methyl-3-hydroxy-decanoyl-ACP  (cytosol)
   Genes: CP102288_1_45

42. 11-methyl-3-oxo-dodecanoyl-ACP:NADP+ oxidoreductase (rxn05397_c0), EC 1.1.1.100
   H+ + NADPH + 11-methyl-3-oxo-dodecanoyl-ACP <=> NADP + 11-methyl-3-hydroxy-dodecanoyl-ACP  (cytosol)
   Genes: CP102288_1_45

43. 13-methyl-3-oxo-tetra-decanoyl-ACP:NADP+ oxidoreductase (rxn05401_c0), EC 1.1.1.100
   H+ + NADPH + 13-methyl-3-oxo-tetra-decanoyl-ACP <=> NADP + 13-methyl-3-hydroxy-tetra-decanoyl-ACP  (cytosol)
   Genes: CP102288_1_45

44. 15-methyl-3-oxo-hexa-decanoyl-ACP:NADP+ oxidoreductase (rxn05405_c0), EC 1.1.1.100
   H+ + NADPH + 15-methyl-3-oxo-hexa-decanoyl-ACP <=> NADP + 15-methyl-3-hydroxy-hexa-decanoyl-ACP  (cytosol)
   Genes: CP102288_1_45

45. 4-methyl-3-oxo-pentanoyl-ACP:NADP+ oxidoreductase (rxn05410_c0), EC 1.1.1.100
   H+ + NADPH + 4-methyl-3-oxo-pentanoyl-ACP <=> NADP + 4-methyl-3-hydroxy-pentanoyl-ACP  (cytosol)
   Genes: CP102288_1_45

46. 6-methyl-3-oxo-heptanoyl-ACP:NADP+ oxidoreductase (rxn05414_c0), EC 1.1.1.100
   H+ + NADPH + 6-methyl-3-oxo-heptanoyl-ACP <=> NADP + 6-methyl-3-hydroxy-heptanoyl-ACP  (cytosol)
   Genes: CP102288_1_45

47. 8-methyl-3-oxo-nonanoyl-ACP:NADP+ oxidoreductase (rxn05418_c0), EC 1.1.1.100
   H+ + NADPH + 8-methyl-3-oxo-nonanoyl-ACP <=> NADP + 8-methyl-3-hydroxy-nonanoyl-ACP  (cytosol)
   Genes: CP102288_1_45

48. 10-methyl-3-oxo-undecanoyl-ACP:NADP+ oxidoreductase (rxn05422_c0), EC 1.1.1.100
   H+ + NADPH + 10-methyl-3-oxo-undecanoyl-ACP <=> NADP + 10-methyl-3-hydroxy-undecanoyl-ACP  (cytosol)
   Genes: CP102288_1_45

49. 12-methyl-3-oxo-tridecanoyl-ACP:NADP+ oxidoreductase (rxn05426_c0), EC 1.1.1.100
   H+ + NADPH + 12-methyl-3-oxo-tridecanoyl-ACP <=> NADP + 12-methyl-3-hydroxy-tridecanoyl-ACP  (cytosol)
   Genes: CP102288_1_45

50. 14-methyl-3-oxo-pentadecanoyl-ACP:NADP+ oxidoreductase (rxn05430_c0), EC 1.1.1.100
   H+ + NADPH + 14-methyl-3-oxo-pentadecanoyl-ACP <=> NADP + 14-methyl-3-hydroxy-pentadecanoyl-ACP  (cytosol)
   Genes: CP102288_1_45

51. 3-Hydroxyoctodecanoyl-ACP:NADP+ oxidoreductase (rxn05461_c0), EC 1.1.1.100
   H+ + NADPH + 3-Oxooctodecanoyl-ACP <=> NADP + 3-Hydroxyoctodecanoyl-ACP  (cytosol)
   Genes: CP102288_1_45

52. acyl-[acyl-carrier-protein]:NAD+ oxidoreductase (rxn05994_c0), EC 1.3.1.9
   H+ + NADH + trans-2,3-Dehydroacyl-[acyl-carrier protein] => NAD + Acyl-[acyl-carrier protein]  (cytosol)
   KEGG R01403; MetaNetX MNXR106970

53. (3R)-3-Hydroxypalmitoyl-[acyl-carrier protein] hydro-lyase (rxn06698_c0), EC 4.2.1.59
   R-3-hydroxypalmitoyl-acyl-carrierprotein- <=> H2O + 2-Hexadecenoyl-[acyl-carrier protein]  (cytosol)
   Genes: CP102288_1_1540

54. rxn07579 (rxn07579_c0), EC 1.3.1.9
   H+ + NADH + (2E)-Octadecenoyl-[acp] => NAD + Stearoyl-[acyl-carrier protein]  (cytosol)
   KEGG R07765; MetaNetX MNXR111353

55. 3-oxoacyl-[acyl-carrier-protein] synthase (n-C12:1) (rxn07997_c0), EC 2.3.1.179, 2.3.1.41
   H+ + Malonyl-acyl-carrierprotein- + cis-dec-3-enoyl-[acyl-carrier protein] => CO2 + ACP + 3-oxo-cis-dodec-5-enoyl-[acyl-carrier protein]  (cytosol)
   Genes: CP102288_1_2353

56. 3-oxoacyl-[acyl-carrier-protein] reductase (n-C12:1) (rxn07987_c0), EC 1.1.1.100
   H+ + NADPH + 3-oxo-cis-dodec-5-enoyl-[acyl-carrier protein] <=> NADP + (R)-3-hydroxy-cis-dodec-5-enoyl-[acyl-carrier protein]  (cytosol)
   Genes: CP102288_1_45

57. 3-hydroxyacyl-[acyl-carrier-protein] dehydratase (n-C12:1) (rxn07976_c0), EC 4.2.1.59
   (R)-3-hydroxy-cis-dodec-5-enoyl-[acyl-carrier protein] => H2O + trans-3-cis-5-dodecenoyl-[acyl-carrier protein]  (cytosol)
   Genes: CP102288_1_1540

58. enoyl-[acyl-carrier-protein] reductase (NADH) (n-C12:1) (rxn08386_c0), EC 1.3.1.9
   H+ + NADH + trans-3-cis-5-dodecenoyl-[acyl-carrier protein] <=> NAD + cis-dodec-5-enoyl-[acyl-carrier protein]  (cytosol)

59. 3-oxoacyl-[acyl-carrier-protein] synthase (n-C14:1) (rxn07998_c0), EC 2.3.1.179, 2.3.1.41
   H+ + Malonyl-acyl-carrierprotein- + cis-dodec-5-enoyl-[acyl-carrier protein] => CO2 + ACP + 3-oxo-cis-myristol-7-eoyl-[acyl-carrier protein]  (cytosol)
   Genes: CP102288_1_2353

60. 3-oxoacyl-[acyl-carrier-protein] reductase (n-C14:1) (rxn07989_c0), EC 1.1.1.100
   H+ + NADPH + 3-oxo-cis-myristol-7-eoyl-[acyl-carrier protein] <=> NADP + (R)-3-hydroxy-cis-myristol-7-eoyl-[acyl-carrier protein]  (cytosol)
   Genes: CP102288_1_45

61. 3-hydroxyacyl-[acyl-carrier-protein] dehydratase (n-C14:1) (rxn07977_c0), EC 4.2.1.59
   (R)-3-hydroxy-cis-myristol-7-eoyl-[acyl-carrier protein] => H2O + trans-3-cis-7-myristoleoyl-[acyl-carrier protein]  (cytosol)
   Genes: CP102288_1_1540

62. enoyl-[acyl-carrier-protein] reductase (NADH) (n-C14:1) (rxn08390_c0), EC 1.3.1.9
   H+ + NADH + trans-3-cis-7-myristoleoyl-[acyl-carrier protein] <=> NAD + Tetradecenoyl-ACP  (cytosol)

63. 3-oxoacyl-[acyl-carrier-protein] synthase (n-C16:1) (rxn08000_c0), EC 2.3.1.179, 2.3.1.41
   H+ + Malonyl-acyl-carrierprotein- + Tetradecenoyl-ACP => CO2 + ACP + 3-oxo-cis-palm-9-eoyl-[acyl-carrier protein]  (cytosol)
   Genes: CP102288_1_2353

64. 3-oxoacyl-[acyl-carrier-protein] reductase (n-C16:1) (rxn07991_c0), EC 1.1.1.100
   H+ + NADPH + 3-oxo-cis-palm-9-eoyl-[acyl-carrier protein] <=> NADP + (R)-3-hydroxy-cis-palm-9-eoyl-[acyl-carrier protein]  (cytosol)
   Genes: CP102288_1_45

65. 3-hydroxyacyl-[acyl-carrier-protein] dehydratase (n-C16:1) (rxn07978_c0), EC 4.2.1.59
   (R)-3-hydroxy-cis-palm-9-eoyl-[acyl-carrier protein] => H2O + trans-3-cis-9-palmitoleoyl-[acyl-carrier protein]  (cytosol)
   Genes: CP102288_1_1540

66. enoyl-[acyl-carrier-protein] reductase (NADH) (n-C16:1) (rxn08394_c0), EC 1.3.1.9
   H+ + NADH + trans-3-cis-9-palmitoleoyl-[acyl-carrier protein] <=> NAD + Hexadecenoyl-ACP  (cytosol)

67. 3-oxoacyl-[acyl-carrier-protein] synthase (n-C18:1) (rxn08002_c0), EC 2.3.1.179, 2.3.1.41
   H+ + Malonyl-acyl-carrierprotein- + Hexadecenoyl-ACP => CO2 + ACP + 3-oxo-cis-vacc-11-enoyl-[acyl-carrier protein]  (cytosol)
   Genes: CP102288_1_2353

68. 3-oxoacyl-[acyl-carrier-protein] reductase (n-C18:1) (rxn07993_c0), EC 1.1.1.100
   H+ + NADPH + 3-oxo-cis-vacc-11-enoyl-[acyl-carrier protein] <=> NADP + (R)-3-hydroxy-cis-vacc-11-enoyl-[acyl-carrier protein]  (cytosol)
   Genes: CP102288_1_45

69. 3-hydroxyacyl-[acyl-carrier-protein] dehydratase (n-C18:1) (rxn07980_c0), EC 4.2.1.59
   (R)-3-hydroxy-cis-vacc-11-enoyl-[acyl-carrier protein] => H2O + trans-3-cis-11-vacceoyl-[acyl-carrier protein]  (cytosol)
   Genes: CP102288_1_1540

70. enoyl-[acyl-carrier-protein] reductase (NADH) (n-C18:1) (rxn08398_c0), EC 1.3.1.9
   H+ + NADH + trans-3-cis-11-vacceoyl-[acyl-carrier protein] <=> NAD + Octadecenoyl-ACP  (cytosol)

71. b-ketoacyl synthetase (Iso-C14:0) (rxn13667_c0), EC 2.3.1.179, 2.3.1.41
   12 H+ + 8 NADPH + 4 Malonyl-acyl-carrierprotein- + Iso-C6:0 ACP => 4 CO2 + 4 H2O + 8 NADP + 4 ACP + Iso-C14:0 ACP  (cytosol)
   Genes: CP102288_1_2353

72. b-ketoacyl synthetase (Iso-C15:0) (rxn13668_c0), EC 2.3.1.179, 2.3.1.41
   12 H+ + 8 NADPH + 4 Malonyl-acyl-carrierprotein- + Iso-C7:0 ACP => 4 CO2 + 4 H2O + 8 NADP + 4 ACP + iso-C15:0 ACP  (cytosol)
   Genes: CP102288_1_2353

73. b-ketoacyl synthetase (C15:0) (rxn13669_c0), EC 2.3.1.179, 2.3.1.41
   15 H+ + 10 NADPH + 5 Malonyl-acyl-carrierprotein- + Fatty Acid (n-C5:0 ACP) => 5 CO2 + 5 H2O + 10 NADP + 5 ACP + pentadecanoyl-ACP (n-C15:0ACP)  (cytosol)
   Genes: CP102288_1_2353

74. b-ketoacyl synthetase (Iso-C16:0) (rxn13671_c0), EC 2.3.1.179, 2.3.1.41
   15 H+ + 10 NADPH + 5 Malonyl-acyl-carrierprotein- + Iso-C6:0 ACP => 5 CO2 + 5 H2O + 10 NADP + 5 ACP + Iso-C16:0 ACP  (cytosol)
   Genes: CP102288_1_2353

75. b-ketoacyl synthetase (C17:0) (rxn13673_c0), EC 2.3.1.179, 2.3.1.41
   18 H+ + 12 NADPH + 6 Malonyl-acyl-carrierprotein- + Fatty Acid (n-C5:0 ACP) => 6 CO2 + 6 H2O + 12 NADP + 6 ACP + heptadecanoyl-ACP (n-C17:0ACP)  (cytosol)
   Genes: CP102288_1_2353

Genes: CP102288_1_2608, CP102288_1_2674, CP102288_1_1540, CP102288_1_45, CP102288_1_1806, CP102288_1_2353